ecoli_k12-draft (kshitijtandon/fisabio-gapseq-workshop): methylerythritol phosphate pathway II
Organism: an organism or community that the file does not name
13 reactions and 8 genes.

- CTP + 2-C-methyl-D-erythritol4-phosphate ⇌ PPi + 4--cytidine5-diphospho-2-C-methyl-D-erythritol in the cytosol. CTP: 2-C-Methyl-D-erythritol 4-phosphate cytidylyltransferase (EC 2.7.7.60), encoded by NP_417227.1.
- ATP + 4--cytidine5-diphospho-2-C-methyl-D-erythritol → H+ + ADP + 2-phospho-4--cytidine5-diphospho-2-C-methyl-D-erythritol in the cytosol. ATP:4-(Cytidine 5'-diphospho)-2-C-methyl-D-erythritol 2-phosphotransferase (EC 2.7.1.148), encoded by NP_415726.1.
- 2-phospho-4--cytidine5-diphospho-2-C-methyl-D-erythritol → CMP + 2-C-methyl-D-erythritol2-4-cyclodiphosphate in the cytosol. 2-Phospho-4-(cytidine 5'-diphospho)-2-C-methyl-D-erythritol CMP-lyase (cyclizing) (EC 4.6.1.12), encoded by NP_417226.1.
- 2-C-methyl-D-erythritol2-4-cyclodiphosphate + Protein dithiol → H2O + 1-Hydroxy-2-methyl-2-butenyl 4-diphosphate + Protein disulfide in the cytosol. (E)-4-hydroxy-3-methylbut-2-en-1-yl-diphosphate:protein-disulfide (EC 1.17.7.1, 1.17.4.3), encoded by NP_417010.1.
- H+ + NADPH + 1-Hydroxy-2-methyl-2-butenyl 4-diphosphate → H2O + NADP + Isopentenyldiphosphate in the cytosol. isopentenyl-diphosphate:NAD(P)+ oxidoreductase (EC 1.17.7.4, 1.17.1.2), encoded by NP_414570.1.
- Isopentenyldiphosphate ⇌ DMAPP in the cytosol. Isopentenyl-diphosphate delta3-delta2-isomerase (EC 5.3.3.2), encoded by NP_417365.1.
- H2O + NAD + DMAPP → H+ + NADH + 1-Hydroxy-2-methyl-2-butenyl 4-diphosphate in the cytosol. 1-hydroxy-2-methyl-2-(E)-butenyl 4-diphosphate reductase (dmpp) (EC 1.17.7.4, 1.17.1.2), encoded by NP_414570.1.
- H+ + NADPH + 1-Hydroxy-2-methyl-2-butenyl 4-diphosphate → H2O + NADP + DMAPP in the cytosol. dimethyallyl diphosphate:NADP+ oxidoreductase (EC 1.17.7.4, 1.17.1.2), encoded by NP_414570.1.
- H+ + NADH + 1-Hydroxy-2-methyl-2-butenyl 4-diphosphate → H2O + NAD + Isopentenyldiphosphate in the cytosol. isopentenyl-diphosphate:NAD+ oxidoreductase (EC 1.17.7.4, 1.17.1.2), encoded by NP_414570.1.
- 2 H+ + 2-C-methyl-D-erythritol2-4-cyclodiphosphate + 2 Reducedferredoxin → H2O + 1-Hydroxy-2-methyl-2-butenyl 4-diphosphate + 2 Oxidizedferredoxin in the cytosol. (E)-4-hydroxy-3-methylbut-2-enyl-diphosphate synthase (EC 1.17.7.3), encoded by NP_417010.1.
- H+ + Pyruvate + Glyceraldehyde3-phosphate → CO2 + 1-deoxy-D-xylulose5-phosphate in the cytosol. 1-Deoxy-D-xylulose-5-phosphate pyruvate-lyase (carboxylating) (EC 2.2.1.7, 4.1.3.37), encoded by NP_414954.1.
- NADP + 2-C-methyl-D-erythritol4-phosphate ⇌ H+ + NADPH + 1-deoxy-D-xylulose5-phosphate in the cytosol. 1-Deoxy-D-xylulose-5-phosphate isomeroreductase (EC 1.1.1.267), encoded by NP_414715.1.
- Isopentenyl phosphate ⇌ DMAP in the cytosol. Isopentenyl phosphate isomerase (EC 5.3.3.2), encoded by NP_417365.1.

Genes: NP_417365.1, NP_417227.1, NP_415726.1, NP_414954.1, NP_417226.1, NP_414715.1, NP_414570.1, NP_417010.1